One carbon pool by folate in an organism or community that the file does not name
Subsystem of Tepidimicrobiaceae_MAG_08__testmultiplegenomes_RAST_fbamodel_SEED_model (TheMEMOLab/SalmonMicrobialGenomeAtlas_SMGA), a genome-scale metabolic model of an organism or community that the file does not name. It holds 9 reactions and 8 genes.
The model file names no subsystems; reactions are grouped by the subsystem or pathway that their identifiers have in BiGG, VMH, KEGG or MetaCyc, so a group may be only a fragment of its pathway.

reaction | equation | compartment | EC | gene rule | PMID
5-methyltetrahydrofolate:NADP+ oxidoreductase | NADP + 5-Methyltetrahydrofolate ⇌ NADPH + H+ + 5-10-Methylenetetrahydrofolate | cytosol_0 | 1.5.1.20 | Tepidimicrobiaceae_MAG_08__testmultiplegenomes.RAST.CDS.913 | -
5,10-methylenetetrahydrofolate:NADP+ oxidoreductase | NADP + 5-10-Methylenetetrahydrofolate ⇌ NADPH + 5-10-Methenyltetrahydrofolate | cytosol_0 | 1.5.1.5 | Tepidimicrobiaceae_MAG_08__testmultiplegenomes.RAST.CDS.1059 | -
5,10-Methenyltetrahydrofolate 5-hydrolase(decyclizing) | H2O + 5-10-Methenyltetrahydrofolate ⇌ H+ + 10-Formyltetrahydrofolate | cytosol_0 | 3.5.4.9 | Tepidimicrobiaceae_MAG_08__testmultiplegenomes.RAST.CDS.1059 | -
5-Formiminotetrahydrofolate ammonia-lyase (cyclizing) | NH3 + 5-10-Methenyltetrahydrofolate → 2 H+ + 5-Formiminotetrahydrofolate | cytosol_0 | 4.3.1.4 | Tepidimicrobiaceae_MAG_08__testmultiplegenomes.RAST.CDS.669 | -
rxn03005 | 2 H+ + Tetrahydrofolate + N-Formyl-GAR ⇌ H2O + 5-10-Methenyltetrahydrofolate + GAR | cytosol_0 | 2.1.2.2 | Tepidimicrobiaceae_MAG_08__testmultiplegenomes.RAST.CDS.804 | -
S Aminomethyldihydrolipoylprotein 6S tetrahydrofolate aminomethyltransferase ammonia forming | H2O + 5-10-Methenyltetrahydrofolate ⇌ H+ + 5-Formyltetrahydrofolate | cytosol_0 | 2.1.2.10 | Tepidimicrobiaceae_MAG_08__testmultiplegenomes.RAST.CDS.1405 | -
5-Formyltetrahydrofolate cyclo-ligase (ADP-forming) | ATP + 5-Formyltetrahydrofolate → ADP + Phosphate + 5-10-Methenyltetrahydrofolate | cytosol_0 | 6.3.3.2 | Tepidimicrobiaceae_MAG_08__testmultiplegenomes.RAST.CDS.1701 | -
5,6,7,8-Tetrahydrofolate:NAD+ oxidoreductase | 2 H+ + 2 NADH + Folate → 2 NAD + Tetrahydrofolate | cytosol_0 | 1.5.1.3 | unknown gene | -
Formate:tetrahydrofolate ligase (ADP-forming) | ATP + Formate + Tetrahydrofolate → ADP + Phosphate + 10-Formyltetrahydrofolate | cytosol_0 | 6.3.4.3 | Tepidimicrobiaceae_MAG_08__testmultiplegenomes.RAST.CDS.65 or Tepidimicrobiaceae_MAG_08__testmultiplegenomes.RAST.CDS.621 | -

Genes: Tepidimicrobiaceae_MAG_08__testmultiplegenomes.RAST.CDS.913, Tepidimicrobiaceae_MAG_08__testmultiplegenomes.RAST.CDS.1059, Tepidimicrobiaceae_MAG_08__testmultiplegenomes.RAST.CDS.669, Tepidimicrobiaceae_MAG_08__testmultiplegenomes.RAST.CDS.1701, Tepidimicrobiaceae_MAG_08__testmultiplegenomes.RAST.CDS.65, Tepidimicrobiaceae_MAG_08__testmultiplegenomes.RAST.CDS.621, Tepidimicrobiaceae_MAG_08__testmultiplegenomes.RAST.CDS.804, Tepidimicrobiaceae_MAG_08__testmultiplegenomes.RAST.CDS.1405